One subsystem of filtered-Reactions.tbl (DriesClose/Validation-PaRMMoSaHN), a genome-scale metabolic model of an organism or community that the file does not name: 3 reactions and 1 gene.

1. 3-oxoadipate:NAD+ oxidoreductase, EC 1.3.1.32
   H+ + NADH + Maleylacetate => NAD + 3-Oxoadipate  (cytosol)
   Genes: OCPOBL_13455

2. 3-oxoadipate:NADP+ oxidoreductase, EC 1.3.1.32
   H+ + NADPH + Maleylacetate => NADP + 3-Oxoadipate  (cytosol)
   Genes: OCPOBL_13455

3. maleylacetate reductase, EC 1.3.1.32
   H+ + NADH + 5-Methylmaleylacetate => NAD + 2-Methyl-3-oxoadipate  (cytosol)
   Genes: OCPOBL_13455

Subsystem: 1,4-dichlorobenzene degradation